One subsystem of iCEM (opencobra/cobratoolbox), a genome-scale metabolic model of Homo sapiens: 134 reactions and 95 genes.

reaction | equation | compartment | EC | gene rule | PMID
Adenosine deaminase, extracellular | proton + H2O + Adenosine → Inosine + Ammonium | extracellular space | 3.5.4.4 | ADA | -
Adenylate kinase | ATP(4-) + AMP ⇌ 2 ADP | cytosol | 2.7.4.3 | (AK7) or (AK1) or (AK5) or (AK5) | -
Adenylate kinase  mitochondrial | ATP(4-) + AMP ⇌ 2 ADP | mitochondrion | 2.7.4.3 | (AK4) or (AK4) or (AK2) or (AK2) or (AK2) or (AK4) | -
Adentylate kinase (GTP) | AMP + GTP ⇌ ADP + GDP | cytosol | 2.7.4.10, 2.7.4.4 | (AK5) or (AK5) | -
Adentylate kinase  GTP | AMP + GTP ⇌ ADP + GDP | mitochondrion | 2.7.4.10, 2.7.4.4 | AK3 | -
Adenylate cyclase | ATP(4-) → Diphosphate + cAMP | cytosol | 4.6.1.1 | (ADCY6) or (ADCY10) or (ADCY3) or (ADCY6) or (ADCY8) or (ADCY2) or (ADCY7) or (ADCY1) or (ADCY4) or (ADCY9) or (ADCY5) | -
3',5'-cyclic-nucleotide phosphodiesterase | H2O + cAMP → proton + AMP | cytosol | 3.1.4.17, 3.1.4.53 | (PDE3A) or (PDE4B) or (PDE8A) or (PDE1B) or (PDE7A) or (PDE4C) or (PDE7A) or (PDE1C) or (PDE4D) or (PDE1A) or (PDE3B) or (PDE8A) or (PDE10A) or (PDE8A) or (PDE3B) or (PDE4A) or (PDE2A) or (PDE1A) or (PDE8A) or (PDE8A) or (PDE7B) or (PDE11A) or (PDE8B) | -
Adenosine kinase, mitochondria | ATP(4-) + Adenosine → proton + ADP + AMP | mitochondrion | 2.7.1.20, 2.7.1.74 | - | -
ADPribose diphosphatase | H2O + ADPribose → 2 proton + AMP + alpha-D-Ribose 5-phosphate | cytosol | 3.6.1.13 | NUDT5 | -
Adenosine monophosphate deaminase | H2O + proton + AMP → Ammonium + IMP | cytosol | 3.5.4.17, 3.5.4.6 | (AMPD2) or (AMPD1) or (AMPD2) or (AMPD3) or (AMPD2) | -
Adenylosuccinate synthase | L-aspartate(1-) + GTP + IMP → 2 proton + hydrogenphosphate + GDP + N6-(1,2-Dicarboxyethyl)-AMP | cytosol | 6.3.4.4 | (ADSS2) or (ADSS1) or (ADSS1) | -
ADSL1 | N6-(1,2-Dicarboxyethyl)-AMP → AMP + Fumarate | cytosol | - | (ADSL) or (ADSL) | -
IMP dehydrogenase | H2O + Nicotinamide adenine dinucleotide + IMP → proton + Nicotinamide adenine dinucleotide - reduced + Xanthosine 5'-phosphate | cytosol | 1.1.1.205 | (IMPDH1) or (IMPDH2) or (IMPDH1) | -
GMP synthase | H2O + ATP(4-) + L-glutamine + Xanthosine 5'-phosphate → 2 proton + L-glutamate(1-) + AMP + Diphosphate + GMP | cytosol | 6.3.5.2 | GMPS | -
Guanylate kinase (GMP:ATP) | ATP(4-) + GMP ⇌ ADP + GDP | cytosol | 2.7.4.8 | GUK1 | -
GMP reductase | 2 proton + Nicotinamide adenine dinucleotide phosphate - reduced + GMP → Ammonium + Nicotinamide adenine dinucleotide phosphate + IMP | cytosol | 1.7.1.7 | (GMPR) or (GMPR2) or (GMPR2) or (GMPR2) | -
5'-nucleotidase (GMP) | H2O + GMP → hydrogenphosphate + Guanosine | cytosol | 3.1.3.5 | NT5C2 | -
3',5'-bisphosphate nucleotidase | H2O + Adenosine 3',5'-bisphosphate → hydrogenphosphate + AMP | cytosol | 3.1.3.7, 3.1.3.97 | BPNT1 | -
ATP:cytidine 5'-phosphotransferase | ATP(4-) + Cytidine → proton + ADP + CMP | cytosol | 2.7.1.213, 2.7.1.48 | (UCK2) or (UCK1) | -
Cytidine kinase (ATP), mitochondrial | ATP(4-) + Cytidine → proton + ADP + CMP | mitochondrion | 2.7.1.213, 2.7.1.48 | - | -
Cytidine deaminase, nuclear | H2O + Cytidine + proton → Ammonium + Uridine | nucleus | 3.5.4.5 | AICDA | -
Cytidylate kinase (CMP) | ATP(4-) + CMP ⇌ ADP + CDP | cytosol | 2.7.4.14, 2.7.4.25 | CMPK1 | -
Cytidylate kinase (CMP,dGTP) | CMP + dGTP ⇌ CDP + dGDP | cytosol | - | CMPK1 | -
Cytidylate kinase (CMP)(GTP) | GTP + CMP ⇌ GDP + CDP | cytosol | - | (AK5) or (AK5) | -
CYTK5 | CTP + dCMP ⇌ CDP + dCDP | cytosol | - | CMPK1 | -
CYTK6 | CMP + CTP ⇌ 2 CDP | cytosol | - | CMPK1 | -
Cytidylate kinase (CMP,UTP) | CMP + UTP ⇌ UDP + CDP | cytosol | - | CMPK1 | -
Cytidylate kinase (CMP,dATP) | dATP + CMP ⇌ dADP + CDP | cytosol | - | CMPK1 | -
Cytidylate kinase (CMP,dCTP) | CMP + dCTP ⇌ CDP + dCDP | cytosol | - | CMPK1 | -
Nucleoside-diphosphate kinase (ATP:CDP) | ATP(4-) + CDP ⇌ ADP + CTP | cytosol | 2.7.4.6 | (NME3) or (NME7) or (NME2 and NME1) or (NME7) or (NME6) or (NME2 and NME1) | -
UMP kinase (CTP) | CTP + UMP ⇌ UDP + CDP | cytosol | - | CMPK1 | -
Ribonucleoside-diphosphate reductase (CDP) | CDP + Reduced thioredoxin → H2O + dCDP + Oxidized thioredoxin | cytosol | 1.17.4.1 | RRM1 and RRM2 | -
Cytidylate kinase (dCMP,dGTP) | dGTP + dCMP ⇌ dGDP + dCDP | cytosol | - | CMPK1 | -
Cytidylate kinase (dCMP,dCTP) | dCMP + dCTP ⇌ 2 dCDP | cytosol | - | CMPK1 | -
Cytidylate kinase (dCMP,dATP) | dATP + dCMP ⇌ dADP + dCDP | cytosol | - | CMPK1 | -
Adenylate kinase (d form) | dAMP + dATP ⇌ 2 dADP | cytosol | - | (AK5) or (AK5) | -
Nucleoside-diphosphate kinase (ATP:dADP) | ATP(4-) + dADP ⇌ ADP + dATP | cytosol | 2.7.4.6 | (NME3) or (NME2 and NME1) or (NME6) or (NME7) or (NME7) or (NME2 and NME1) | -
UMP kinase (dATP) | dATP + UMP ⇌ UDP + dADP | cytosol | - | CMPK1 | -
Cytidylate kinase (dCMP,UTP) | UTP + dCMP ⇌ UDP + dCDP | cytosol | - | CMPK1 | -
Cytidylate kinase (dCMP) | ATP(4-) + dCMP ⇌ ADP + dCDP | cytosol | 2.7.4.13, 2.7.4.14, 2.7.4.25 | CMPK1 | -
Cytidylate kinase (dCMP)(GTP) | GTP + dCMP ⇌ GDP + dCDP | cytosol | - | (AK5) or (AK5) | -
Nucleoside-diphosphatase (dCDP) | H2O + dCDP → proton + hydrogenphosphate + dCMP | cytosol | 3.6.1.12, 3.6.1.6 | - | -
Nucleoside-diphosphate kinase (ATP:dCDP) | ATP(4-) + dCDP ⇌ ADP + dCTP | cytosol | 2.7.4.6 | (NME3) or (NME2 and NME1) or (NME6) or (NME7) or (NME7) or (NME2 and NME1) | -
UMP kinase (dCTP) | dCTP + UMP ⇌ UDP + dCDP | cytosol | - | CMPK1 | -
Deoxyguanylate kinase (dGMP:ATP) | ATP(4-) + dGMP ⇌ ADP + dGDP | cytosol | 2.7.4.12, 2.7.4.13, 2.7.4.8 | GUK1 | -
Nucleoside-diphosphate kinase (ATP:dGDP) | ATP(4-) + dGDP ⇌ ADP + dGTP | cytosol | 2.7.4.6 | (NME3) or (NME2 and NME1) or (NME6) or (NME7) or (NME7) or (NME2 and NME1) | -
UMP kinase (dGTP) | dGTP + UMP ⇌ UDP + dGDP | cytosol | - | CMPK1 | -
Thioredoxin reductase (NADPH) | proton + Nicotinamide adenine dinucleotide phosphate - reduced + Oxidized thioredoxin → Nicotinamide adenine dinucleotide phosphate + Reduced thioredoxin | cytosol | 1.6.4.5, 1.8.1.9 | (TXNRD1) or (TXNRD1) or (TXNRD1) or (TXNRD1) | -
Ribonucleoside-diphosphate reductase (ADP) | ADP + Reduced thioredoxin → H2O + dADP + Oxidized thioredoxin | cytosol | 1.17.4.1 | RRM1 and RRM2 | -
Ribonucleoside-diphosphate reductase (GDP) | GDP + Reduced thioredoxin → H2O + dGDP + Oxidized thioredoxin | cytosol | 1.17.4.1 | RRM1 and RRM2 | -
Ribonucleoside-diphosphate reductase (UDP) | UDP + Reduced thioredoxin → H2O + dUDP + Oxidized thioredoxin | cytosol | 1.17.4.1 | RRM1 and RRM2 | -
Nucleoside-diphosphatase (dUDP) | H2O + dUDP → proton + hydrogenphosphate + dUMP | cytosol | 3.6.1.23 | DTYMK | -
Thymidylate synthase | dUMP + 5,10-Methylenetetrahydrofolate → 7,8-Dihydrofolate + dTMP | cytosol | 2.1.1.45 | TYMS | -
DTMP kinase | ATP(4-) + dTMP ⇌ ADP + dTDP | cytosol | 2.7.4.12, 2.7.4.13, 2.7.4.9 | DTYMK | -
Nucleoside-diphosphate kinase (ATP:dTDP) | ATP(4-) + dTDP ⇌ ADP + dTTP | cytosol | 2.7.4.6 | (NME3) or (NME2 and NME1) or (NME6) or (NME7) or (NME7) or (NME2 and NME1) | -
Nucleoside-diphosphate kinase (ATP:dUDP) | ATP(4-) + dUDP ⇌ ADP + dUTP | cytosol | 2.7.4.6 | (NME3) or (NME2 and NME1) or (NME6) or (NME7) or (NME7) or (NME2 and NME1) | -
Cytidylate kinase (CMP),mitochondrial | ATP(4-) + CMP ⇌ ADP + CDP | mitochondrion | 2.7.4.14, 2.7.4.25 | - | -
ATP:CDP phosphotransferase, mitochondria | ATP(4-) + CDP ⇌ ADP + CTP | mitochondrion | 2.7.4.6 | NME4 | -
Cytidylate kinase (CMP),nuclear | ATP(4-) + CMP ⇌ CDP + ADP | nucleus | 2.7.4.14, 2.7.4.25 | CMPK1 | -
Cytidylate kinase (CMP,dGTP),nuclear | dGTP + CMP ⇌ CDP + dGDP | nucleus | - | CMPK1 | -
Cytidylate kinase (dCMP,CTP),nuclear | CTP + dCMP ⇌ CDP + dCDP | nucleus | - | CMPK1 | -
Cytidylate kinase (CMP),nuclear | CMP + GTP ⇌ CDP + GDP | nucleus | - | CMPK1 | -
Cytidylate kinase (CMP,CTP),nuclear | CTP + CMP ⇌ 2 CDP | nucleus | - | CMPK1 | -
Cytidylate kinase (CMP,UTP),nuclear | CMP + UTP ⇌ CDP + UDP | nucleus | - | CMPK1 | -
Cytidylate kinase (CMP,dATP),nuclear | CMP + dATP ⇌ CDP + dADP | nucleus | - | CMPK1 | -
Cytidylate kinase (CMP,dCTP),nuclear | CMP + dCTP ⇌ CDP + dCDP | nucleus | - | CMPK1 | -
Nucleoside-diphosphate kinase (ATP:CDP),nuclear | ATP(4-) + CDP ⇌ CTP + ADP | nucleus | 2.7.4.6 | (NME2 and NME1) or (NME1 and NME2) | -
UMP kinase (CTP),nuclear | CTP + UMP ⇌ CDP + UDP | nucleus | - | CMPK1 | -
Cytidylate kinase (dCMP,dGTP),nuclear | dGTP + dCMP ⇌ dGDP + dCDP | nucleus | - | CMPK1 | -
Cytidylate kinase (dCMP,dCTP),nuclear | dCMP + dCTP ⇌ 2 dCDP | nucleus | - | CMPK1 | -
Cytidylate kinase (dCMP,dATP),nuclear | dCMP + dATP ⇌ dCDP + dADP | nucleus | - | CMPK1 | -
Nucleoside-diphosphate kinase (ATP:dADP), nuclear | ATP(4-) + dADP ⇌ dATP + ADP | nucleus | 2.7.4.6 | (NME2 and NME1) or (NME1 and NME2) | -
UMP kinase (dATP),nuclear | dATP + UMP ⇌ dADP + UDP | nucleus | - | CMPK1 | -
Cytidylate kinase (dCMP,CTP),nuclear | dCMP + UTP ⇌ dCDP + UDP | nucleus | - | CMPK1 | -
Cytidylate kinase (dCMP),nuclear | ATP(4-) + dCMP ⇌ dCDP + ADP | nucleus | 2.7.4.13, 2.7.4.14, 2.7.4.25 | CMPK1 | -
Cytidylate kinase (dCMP,GTP),nuclear | dCMP + GTP ⇌ dCDP + GDP | nucleus | - | CMPK1 | -
Nucleoside-diphosphate kinase (ATP:dCDP), nuclear | ATP(4-) + dCDP ⇌ dCTP + ADP | nucleus | 2.7.4.6 | (NME2 and NME1) or (NME1 and NME2) | -
UMP kinase (dCTP),nuclear | dCTP + UMP ⇌ dCDP + UDP | nucleus | - | CMPK1 | -
Nucleoside-diphosphate kinase (ATP:dGDP), nuclear | ATP(4-) + dGDP ⇌ dGTP + ADP | nucleus | 2.7.4.6 | (NME2 and NME1) or (NME1 and NME2) | -
UMP kinase (dGTP),nuclear | dGTP + UMP ⇌ dGDP + UDP | nucleus | - | CMPK1 | -
Deoxyadenosine deaminase, extracellular | proton + H2O + 2-deoxyadenosine → Ammonium + Deoxyinosine | extracellular space | 3.5.4.4 | ADA | -
Deoxycytidine kinase, nuclear (ATP) | ATP(4-) + Deoxycytidine ⇌ proton + dCMP + ADP | nucleus | 2.7.1.145, 2.7.1.213, 2.7.1.74 | DCK | -
Deoxycytidine kinase, nuclear (UTP) | UTP + Deoxycytidine ⇌ proton + dCMP + UDP | nucleus | 2.7.1.74 | DCK | -
Deoxycytidine deaminase, nuclear | H2O + proton + Deoxycytidine → Ammonium + Deoxyuridine | nucleus | 3.5.4.5 | AICDA | -
Deoxyguanosine kinase | ATP(4-) + Deoxyguanosine → proton + ADP + dGMP | mitochondrion | 2.7.1.113, 2.7.1.145, 2.7.1.74 | (DGUOK) or (DGUOK) or (DGUOK) or (DGUOK) or (DGUOK) | -
Deoxyguanylate kinase (dGMP:dATP) (mitochondrial) | dGMP + dATP ⇌ dGDP + dADP | mitochondrion | - | - | -
Nucleoside-diphosphate kinase, mitochondria | ATP(4-) + dADP ⇌ ADP + dATP | mitochondrion | 2.7.4.6 | NME4 | -
Nucleoside-diphosphate kinase (ATP:dGDP), mitochondrial | ATP(4-) + dGDP ⇌ ADP + dGTP | mitochondrion | 2.7.4.6 | NME4 | -
Deoxyuridine kinase (ATP:Deoxyuridine) | ATP(4-) + Deoxyuridine → proton + ADP + dUMP | cytosol | 2.7.1.145, 2.7.1.21 | (TK1) or (TK2) | -
Deoxyuridine phosphorylase | hydrogenphosphate + Deoxyuridine ⇌ 2-Deoxy-D-ribose 1-phosphate + Uracil | cytosol | 2.4.2.1, 2.4.2.2, 2.4.2.3 | (PNP) or (UPP2) | -
Guanylate cyclase | GTP → 3,5-cyclic GMP(1-) + Diphosphate | cytosol | 4.6.1.1, 4.6.1.2 | (GUCY1A2 and GUCY1B1) or (NPR2) or (GUCY1A1 and GUCY1B2) or (GUCY2F) or (NPR2) or (GUCY2C) or (NPR1) or (GUCY1A2 and GUCY1B2) or (GUCY2D) or (GUCY1A1 and GUCY1B1) | -
3',5'-cyclic-nucleotide phosphodiesterase | H2O + 3,5-cyclic GMP(1-) → proton + GMP | cytosol | 3.1.4.17, 3.1.4.35 | (PDE3A) or (PDE6C) or (PDE9A) or (PDE11A) or (PDE9A) or (PDE1A) or (PDE9A) or (PDE9A) or (PDE5A) or (PDE10A) or (PDE9A) or (PDE6A and PDE6B and PDE6H) or (PDE3B) or (PDE9A) or (PDE9A) or (PDE1C) or (PDE1A) or (PDE2A) or (PDE9A) or (PDE1B) or (PDE9A) or (PDE9A) or (PDE9A) or (PDE5A) or (PDE9A) or (PDE9A) or (PDE9A) or (PDE9A) or (PDE3B) or (PDE5A) or (PDE9A) or (PDE6A and PDE6C and PDE6B and PDE6D and PDE6G) or (PDE9A) | -
Nucleoside-diphosphatase (UDP), endoplasmic reticulum | H2O + UDP → proton + hydrogenphosphate + UMP | endoplasmic reticulum | 3.1.3.2, 3.6.1.5, 3.6.1.6 | - | -
Nucleoside-diphosphatase (UDP), Golgi apparatus | UDP + H2O → proton + hydrogenphosphate + UMP | Golgi apparatus | 3.1.3.2, 3.6.1.5, 3.6.1.6 | ENTPD4 | -
Nucleoside-diphosphate kinase (ATP:GDP) | ATP(4-) + GDP ⇌ ADP + GTP | cytosol | 2.7.4.6 | (NME3) or (NME6) or (NME2 and NME1) or (NME7) or (NME2 and NME1) or (NME7) | -
Nucleoside-diphosphate kinase (ATP dIDP) | ATP(4-) + dIDP ⇌ ADP + dITP | cytosol | 2.7.4.6 | (NME3) or (NME2 and NME1) or (NME6) or (NME7) or (NME7) or (NME2 and NME1) | -
Nucleoside-diphosphate kinase (ATP:dIDP), nuclear | ATP(4-) + dIDP ⇌ ADP + dITP | nucleus | 2.7.4.6 | (NME2 and NME1) or (NME1 and NME2) | -
Nucleoside-diphosphate kinase (ATP:GDP), mitochondrial | ATP(4-) + GDP ⇌ ADP + GTP | mitochondrion | 2.7.4.6 | NME4 | -
Nucleoside-diphosphate kinase (ATP:GDP), nuclear | ATP(4-) + GDP ⇌ ADP + GTP | nucleus | 2.7.4.6 | (NME2 and NME1) or (NME1 and NME2) | -
Nucleoside-diphosphate kinase (ATP:UDP) | ATP(4-) + UDP ⇌ ADP + UTP | cytosol | 2.7.4.6 | (NME3) or (NME7) or (NME2 and NME1) or (NME6) or (NME2 and NME1) or (NME7) | -
CTP synthase  NH3 | Ammonium + ATP(4-) + UTP → 2 proton + ADP + hydrogenphosphate + CTP | cytosol | 6.3.4.2 | CTPS1 | -
UMP kinase (UTP) | UTP + UMP ⇌ 2 UDP | cytosol | - | CMPK1 | -
Nucleoside-diphosphate kinase (ATP:UDP), nuclear | ATP(4-) + UDP ⇌ UTP + ADP | nucleus | 2.7.4.6 | (NME2 and NME1) or (NME1 and NME2) | -
UMP kinase (UTP),nuclear | UTP + UMP ⇌ 2 UDP | nucleus | - | CMPK1 | -
ATP:dTDP phosphotransferase, mitochondria | ATP(4-) + dTDP ⇌ ADP + dTTP | mitochondrion | 2.7.4.6 | NME4 | -
Nucleoside-diphosphate kinase (ATP:dTDP), nuclear | ATP(4-) + dTDP ⇌ ADP + dTTP | nucleus | 2.7.4.6 | (NME2 and NME1) or (NME1 and NME2) | -
Nucleoside-diphosphate kinase (ATP:dUDP), nuclear | ATP(4-) + dUDP ⇌ ADP + dUTP | nucleus | 2.7.4.6 | (NME2 and NME1) or (NME1 and NME2) | -
DUTP diphosphatase, nuclear | H2O + dUTP → Diphosphate + proton + dUMP | nucleus | 3.6.1.-, 3.6.1.23, 3.6.1.9 | DUT | -
ATP:dCDP phosphotransferase, mitochondria | ATP(4-) + dCDP ⇌ ADP + dCTP | mitochondrion | 2.7.4.6 | NME4 | -
Nucleoside diphosphate kinase  ATPIDP | ATP(4-) + IDP ⇌ ADP + ITP | cytosol | 2.7.4.6 | (NME3) or (NME2 and NME1) or (NME6) or (NME7) or (NME7) or (NME2 and NME1) | -
Nucleoside-diphosphate kinase (ATP:IDP), nuclear | ATP(4-) + IDP ⇌ ADP + ITP | nucleus | 2.7.4.6 | (NME2 and NME1) or (NME1 and NME2) | -
5'-nucleotidase (AMP) | H2O + AMP → hydrogenphosphate + Adenosine | cytosol | 3.1.3.5 | (NT5C2) or (NT5C1B) or (NT5C1B) | -
Adenosine kinase | ATP(4-) + Adenosine → proton + ADP + AMP | cytosol | 2.7.1.20, 2.7.1.74 | (ADK) or (ADK) | -
Purine-nucleoside phosphorylase (Adenosine) | hydrogenphosphate + Adenosine ⇌ Adenine + alpha-D-Ribose 1-phosphate | cytosol | 2.4.2.1 | PNP | -
5'-nucleotidase (dGMP) | H2O + dGMP → hydrogenphosphate + Deoxyguanosine | cytosol | 3.1.3.5, 3.1.3.89 | (NT5C2) or (NT5C) | -
PDE4n | 3,5-cyclic GMP(1-) + H2O → proton + GMP | nucleus | - | PDE9A | -
Sulfate adenylyltransferase | H2O + ATP(4-) + Sulfate ⇌ 2 hydrogenphosphate + Adenosine 5'-phosphosulfate | cytosol | 2.7.7.4 | (PAPSS2) or (PAPSS1) | -
Adenylyl-sulfate kinase | ATP(4-) + Adenosine 5'-phosphosulfate → proton + ADP + 3'-Phosphoadenylyl sulfate | cytosol | 2.7.1.25 | (PAPSS2) or (PAPSS1) | -
3'-Phospho-5'-adenylyl sulfate 3'-phosphohydrolase | H2O + 3'-Phosphoadenylyl sulfate → hydrogenphosphate + Adenosine 5'-phosphosulfate | cytosol | 3.1.3.7 | BPNT1 | -
Thymidine kinase (ATP:thymidine) | ATP(4-) + Thymidine → proton + ADP + dTMP | cytosol | 2.7.1.145, 2.7.1.21 | (TK2) or (TK1) | -
UMP kinase | ATP(4-) + UMP ⇌ ADP + UDP | cytosol | 2.7.4.14, 2.7.4.22, 2.7.4.4 | CMPK1 | -
UMP kinase (GTP) | GTP + UMP ⇌ UDP + GDP | cytosol | - | CMPK1 | -
UMP kinase (GTP),nuclear | GTP + UMP ⇌ UDP + GDP | nucleus | - | CMPK1 | -
UMP kinase  nuclear | ATP(4-) + UMP ⇌ UDP + ADP | nucleus | 2.7.4.14, 2.7.4.22, 2.7.4.4 | CMPK1 | -
Deoxyadenosine deaminase | H2O + proton + 2-deoxyadenosine → Ammonium + Deoxyinosine | cytosol | 3.5.4.4 | ADA | -
Deoxyadenosine kinase | ATP(4-) + 2-deoxyadenosine → proton + ADP + dAMP | cytosol | 2.7.1.145, 2.7.1.74, 2.7.1.76 | - | -
5'-nucleotidase (dAMP) | H2O + dAMP → hydrogenphosphate + 2-deoxyadenosine | cytosol | 3.1.3.5, 3.1.3.89 | NT5C2 | -
Deoxyuridine kinase (ATP:Deoxyuridine), mitochondrial | ATP(4-) + Deoxyuridine → proton + ADP + dUMP | mitochondrion | 2.7.1.145, 2.7.1.21 | TK2 | -
5'-nucleotidase (dUMP),mitochondrial | H2O + dUMP → hydrogenphosphate + Deoxyuridine | mitochondrion | 3.1.3.5, 3.1.3.89 | NT5M | -
Uridylate kinase (dUMP), mitochondrial | ATP(4-) + dUMP ⇌ ADP + dUDP | mitochondrion | 2.7.4.13, 2.7.4.4, 2.7.4.9 | - | -
ATP:dUDP phosphotransferase, mitochondria | ATP(4-) + dUDP ⇌ ADP + dUTP | mitochondrion | 2.7.4.6 | NME4 | -
DUTP diphosphatase | H2O + dUTP → proton + Diphosphate + dUMP | mitochondrion | 3.6.1.-, 3.6.1.23, 3.6.1.9 | DUT | -
5'-nucleotidase (dTMP), mitochondrial | H2O + dTMP → hydrogenphosphate + Thymidine | mitochondrion | 3.1.3.35, 3.1.3.5, 3.1.3.89 | NT5M | -
Thymidine kinase (ATP:thymidine) | ATP(4-) + Thymidine → proton + ADP + dTMP | mitochondrion | 2.7.1.145, 2.7.1.21 | TK2 | -

Subsystem: Nucleotides